# Lysine biosynthesis - Thermotoga petrophila RKU-1
KEGG pathway tpt00300
Organism: Thermotoga petrophila RKU-1 (Prokaryotes > Bacteria > Thermotogota > Thermotoga)
Genes are placed on KEGG's reference pathway by orthology. The organism may not use every step.
Class: Metabolism > Amino acid metabolism

## Lysine biosynthesis, acetyl-DAP pathway, aspartate => lysine (module M00525, partly present)
1) L-Aspartate => 4-Phospho-L-aspartate. ATP + L-Aspartate <=> ADP + 4-Phospho-L-aspartate (R00480, EC 2.7.2.4). Catalysed by aspartate kinase: Tpet_1274; bifunctional aspartokinase / homoserine dehydrogenase 1: Tpet_0373.
2) 4-Phospho-L-aspartate => L-Aspartate 4-semialdehyde. L-Aspartate 4-semialdehyde + Orthophosphate + NADP+ <=> 4-Phospho-L-aspartate + NADPH + H+ (R02291, EC 1.2.1.11). Catalysed by aspartate-semialdehyde dehydrogenase: Tpet_1269.
3) L-Aspartate 4-semialdehyde => (2S,4S)-4-Hydroxy-2,3,4,5-tetrahydrodipicolinate. L-Aspartate 4-semialdehyde + Pyruvate <=> (2S,4S)-4-Hydroxy-2,3,4,5-tetrahydrodipicolinate + H2O (R10147, EC 4.3.3.7). Catalysed by 4-hydroxy-tetrahydrodipicolinate synthase: Tpet_1271.
4) (2S,4S)-4-Hydroxy-2,3,4,5-tetrahydrodipicolinate => 2,3,4,5-Tetrahydrodipicolinate. 2,3,4,5-Tetrahydrodipicolinate + NAD+ + H2O <=> (2S,4S)-4-Hydroxy-2,3,4,5-tetrahydrodipicolinate + NADH + H+ (R04198, EC 1.17.1.8). Catalysed by 4-hydroxy-tetrahydrodipicolinate reductase: Tpet_1272. Alternatively: 2,3,4,5-Tetrahydrodipicolinate + NADP+ + H2O <=> (2S,4S)-4-Hydroxy-2,3,4,5-tetrahydrodipicolinate + NADPH + H+ (R04199, EC 1.17.1.8). Catalysed by 4-hydroxy-tetrahydrodipicolinate reductase: Tpet_1272.
5) 2,3,4,5-Tetrahydrodipicolinate => N-Acetyl-L-2-amino-6-oxopimelate. 2,3,4,5-Tetrahydrodipicolinate + Acetyl-CoA + H2O <=> N-Acetyl-L-2-amino-6-oxopimelate + CoA (R04364, EC 2.3.1.89). Catalysed by tetrahydrodipicolinate N-acetyltransferase: Tpet_1273.
6) N-Acetyl-L-2-amino-6-oxopimelate => N6-Acetyl-LL-2,6-diaminoheptanedioate. Reaction R04467. No gene is listed for this step.
7) N6-Acetyl-LL-2,6-diaminoheptanedioate <=> LL-2,6-Diaminoheptanedioate. N6-Acetyl-LL-2,6-diaminoheptanedioate + H2O <=> Acetate + LL-2,6-Diaminoheptanedioate (R02733, EC 3.5.1.47). Catalysed by N-acetyldiaminopimelate deacetylase: Tpet_1276.
8) LL-2,6-Diaminoheptanedioate <=> meso-2,6-Diaminoheptanedioate (R02735, EC 5.1.1.7). Catalysed by diaminopimelate epimerase: Tpet_1270.
9) meso-2,6-Diaminoheptanedioate => L-Lysine. meso-2,6-Diaminoheptanedioate <=> L-Lysine + CO2 (R00451, EC 4.1.1.20). Catalysed by diaminopimelate decarboxylase: Tpet_1275.

## Lysine biosynthesis, succinyl-DAP pathway, aspartate => lysine (module M00016, partly present)
1) L-Aspartate => 4-Phospho-L-aspartate. Reaction R00480 (Tpet_1274, Tpet_0373), as in step 1 of module M00525.
2) 4-Phospho-L-aspartate => L-Aspartate 4-semialdehyde. Reaction R02291 (Tpet_1269), as in step 2 of module M00525.
3) L-Aspartate 4-semialdehyde => (2S,4S)-4-Hydroxy-2,3,4,5-tetrahydrodipicolinate. Reaction R10147 (Tpet_1271), as in step 3 of module M00525.
4) (2S,4S)-4-Hydroxy-2,3,4,5-tetrahydrodipicolinate => 2,3,4,5-Tetrahydrodipicolinate. Reaction R04198 (Tpet_1272), as in step 4 of module M00525. Alternatively: Reaction R04199 (Tpet_1272), as in step 4 of module M00525.
5) 2,3,4,5-Tetrahydrodipicolinate => N-Succinyl-2-L-amino-6-oxoheptanedioate. Reaction R04365. No gene is listed for this step.
6) N-Succinyl-2-L-amino-6-oxoheptanedioate <=> N-Succinyl-LL-2,6-diaminoheptanedioate. N-Succinyl-LL-2,6-diaminoheptanedioate + 2-Oxoglutarate <=> N-Succinyl-2-L-amino-6-oxoheptanedioate + L-Glutamate (R04475, EC 2.6.1.17). Catalysed by acetylornithine/N-succinyldiaminopimelate aminotransferase: Tpet_1072.
7) N-Succinyl-LL-2,6-diaminoheptanedioate => LL-2,6-Diaminoheptanedioate. N-Succinyl-LL-2,6-diaminoheptanedioate + H2O <=> Succinate + LL-2,6-Diaminoheptanedioate (R02734, EC 3.5.1.18). Catalysed by succinyl-diaminopimelate desuccinylase: Tpet_1125.
8) LL-2,6-Diaminoheptanedioate <=> meso-2,6-Diaminoheptanedioate. Reaction R02735 (Tpet_1270), as in step 8 of module M00525.
9) meso-2,6-Diaminoheptanedioate => L-Lysine. Reaction R00451 (Tpet_1275), as in step 9 of module M00525.

## Further reactions
* 2-Oxoadipate <=> L-2-Aminoadipate. L-2-Aminoadipate + 2-Oxoglutarate <=> 2-Oxoadipate + L-Glutamate (R01939, EC 2.6.1.39). Catalysed by 2-aminoadipate transaminase: Tpet_1614.
* meso-2,6-Diaminoheptanedioate => UDP-N-acetylmuramoyl-L-alanyl-gamma-D-glutamyl-meso-2,6-diaminopimelate. ATP + UDP-N-acetylmuramoyl-L-alanyl-D-glutamate + meso-2,6-Diaminoheptanedioate <=> ADP + Orthophosphate + UDP-N-acetylmuramoyl-L-alanyl-gamma-D-glutamyl-meso-2,6-diaminopimelate (R02788, EC 6.3.2.13). Catalysed by UDP-N-acetylmuramoyl-L-alanyl-D-glutamate--2,6-diaminopimelate ligase: Tpet_0687.
* UDP-N-acetylmuramoyl-L-alanyl-gamma-D-glutamyl-meso-2,6-diaminopimelate => UDP-N-acetylmuramoyl-L-alanyl-D-glutamyl-6-carboxy-L-lysyl-D-alanyl-D-alanine. ATP + UDP-N-acetylmuramoyl-L-alanyl-gamma-D-glutamyl-meso-2,6-diaminopimelate + D-Alanyl-D-alanine <=> ADP + Orthophosphate + UDP-N-acetylmuramoyl-L-alanyl-D-glutamyl-6-carboxy-L-lysyl-D-alanyl-D-alanine (R04617, EC 6.3.2.10). Catalysed by UDP-N-acetylmuramoyl-tripeptide--D-alanyl-D-alanine ligase: Tpet_0688.
* L-Homoserine <=> L-Aspartate 4-semialdehyde. L-Homoserine + NAD+ <=> L-Aspartate 4-semialdehyde + NADH + H+ (R01773, EC 1.1.1.3). Catalysed by bifunctional aspartokinase / homoserine dehydrogenase 1: Tpet_0373.
* L-Homoserine <=> L-Aspartate 4-semialdehyde. L-Homoserine + NADP+ <=> L-Aspartate 4-semialdehyde + NADPH + H+ (R01775, EC 1.1.1.3). Catalysed by bifunctional aspartokinase / homoserine dehydrogenase 1: Tpet_0373.
